One subsystem of maripaludis_filled_KBase_model (PriceLab/probannopy), a genome-scale metabolic model of an organism or community that the file does not name: 9 reactions and 4 genes.
The model file names no subsystems; reactions are grouped by the subsystem or pathway that their identifiers have in BiGG, VMH, KEGG or MetaCyc, so a group may be only a fragment of its pathway.

1. D ribulose 5 phosphate formate lyase L 3 4 dihydroxybutan 2 one 4 phosphate forming, EC 4.1.99.12
   D-Ribulose5-phosphate -> Formate + H+ + 3-4-dihydroxy-2-butanone4-phosphate  (cytosol_0)
   Genes: kb|g.575.peg.57

2. 5 amino 6 D ribitylaminouracil butanedionetransferase, EC 2.5.1.78
   4--1-D-Ribitylamino-5-aminouracil + 3-4-dihydroxy-2-butanone4-phosphate <-> 2 H2O + Phosphate + H+ + 6-7-Dimethyl-8--1-D-ribityllumazine  (cytosol_0)
   Genes: kb|g.575.peg.1238

3. 6 7 Dimethyl 8 1 D ribityllumazine 6 7 dimethyl 8 1 D ribityllumazine 2 3 butanediyltransferase, EC 2.5.1.9
   H+ + 2 6-7-Dimethyl-8--1-D-ribityllumazine -> Riboflavin + 4--1-D-Ribitylamino-5-aminouracil  (cytosol_0)
   Genes: kb|g.575.peg.948

4. ATP:riboflavin 5'-phosphotransferase, EC 2.7.1.26
   Riboflavin + ATP -> FMN + ADP + H+  (cytosol_0)
   Genes: unknown gene

5. FAD nucleotidohydrolase, EC 3.6.1.18, 3.6.1.9
   AMP + FMN + 2 H+ -> FAD + H2O  (cytosol_0)
   Genes: unknown gene

6. 5-amino-6-(5-phosphoribitylamino)uracil:NADP+ 1'-oxidoreductase, EC 1.1.1.193
   NADP + 5-Amino-6--5-phosphoribitylaminouracil <-> NADPH + H+ + 5-Amino-6--5-phosphoribosylaminouracil  (cytosol_0)
   Genes: ((kb|g.575.peg.222)) or ((kb|g.575.peg.222))

7. pyrimidine phosphatase, EC 3.1.3.-, 3.1.3.104
   H2O + 5-Amino-6--5-phosphoribitylaminouracil -> Phosphate + 4--1-D-Ribitylamino-5-aminouracil  (cytosol_0)
   Genes: unknown gene

8. GTP 7 8 8 9 dihydrolase diphosphate forming, EC 3.5.4.25
   GTP + 3 H2O -> PPi + 2,5-Diamino-6-(5'-phosphoribosylamino)-4-pyrimidineone + Formate + 3 H+  (cytosol_0)
   Genes: unknown gene

9. 2 5 Diamino 6 hydroxy 4 5 phosphoribosylamino pyrimidine 2 aminohydrolase, EC 3.5.4.26
   H2O + H+ + 2,5-Diamino-6-(5'-phosphoribosylamino)-4-pyrimidineone -> NH3 + 5-Amino-6--5-phosphoribosylaminouracil  (cytosol_0)
   Genes: kb|g.575.peg.222

Genes: kb|g.575.peg.57, kb|g.575.peg.1238, kb|g.575.peg.948, kb|g.575.peg.222

Subsystem: Riboflavin metabolism